Pathway: Biosynthesis of cofactors - Thermogutta terrifontis
KEGG pathway ttf01240
Organism: Thermogutta terrifontis (Prokaryotes > Bacteria > Planctomycetota > Thermogutta)
Projected from a reference pathway through KEGG orthologs, so not all of it need apply to this organism.
Class: Pathway map

## Heme biosynthesis, bacteria, glutamyl-tRNA => coproporphyrin III => heme (module M00926, complete in this genome)
(1) L-Glutamyl-tRNA(Glu) => (S)-4-Amino-5-oxopentanoate. L-Glutamyl-tRNA(Glu) + NADPH + H+ <=> (S)-4-Amino-5-oxopentanoate + tRNA(Glu) + NADP+ (R04109, EC 1.2.1.70). Catalysed by glutamyl-tRNA reductase: THTE_1306.
(2) (S)-4-Amino-5-oxopentanoate => 5-Aminolevulinate. 5-Aminolevulinate <=> (S)-4-Amino-5-oxopentanoate (R02272, EC 5.4.3.8). Catalysed by glutamate-1-semialdehyde 2,1-aminomutase: THTE_3505.
(3) 5-Aminolevulinate => Porphobilinogen. 2 5-Aminolevulinate <=> Porphobilinogen + 2 H2O (R00036, EC 4.2.1.24). Catalysed by porphobilinogen synthase: THTE_4456.
(4) Porphobilinogen => Hydroxymethylbilane. 4 Porphobilinogen + H2O <=> Hydroxymethylbilane + 4 Ammonia (R00084, EC 2.5.1.61). Catalysed by hydroxymethylbilane synthase: THTE_4360.
(5) Hydroxymethylbilane => Uroporphyrinogen III. Hydroxymethylbilane <=> Uroporphyrinogen III + H2O (R03165, EC 4.2.1.75). Catalysed by uroporphyrinogen III methyltransferase / synthase: THTE_2214.
(6) Uroporphyrinogen III => Coproporphyrinogen III. Uroporphyrinogen III <=> Coproporphyrinogen III + 4 CO2 (R03197, EC 4.1.1.37). Catalysed by uroporphyrinogen decarboxylase: THTE_0542, THTE_0725, THTE_1441, THTE_3644, THTE_3703.
(7) Coproporphyrinogen III => Coproporphyrin III. Coproporphyrinogen III + 3 Oxygen <=> Coproporphyrin III + 3 Hydrogen peroxide (R04178, EC 1.3.3.15). Catalysed by protoporphyrinogen/coproporphyrinogen III oxidase: THTE_0437.
(8) Coproporphyrin III => Fe-coproporphyrin III. Fe-coproporphyrin III + 2 H+ <=> Coproporphyrin III + Fe2+ (R11329, EC 4.99.1.9). Catalysed by protoporphyrin/coproporphyrin ferrochelatase: THTE_1243.
(9) Fe-coproporphyrin III => Heme. Fe-coproporphyrin III + 2 Hydrogen peroxide <=> Heme + 2 CO2 + 4 H2O (R11522, EC 1.3.98.5). Catalysed by hydrogen peroxide-dependent heme synthase: THTE_3205.

## Pyrimidine ribonucleotide biosynthesis, UMP => UDP/UTP,CDP/CTP (module M00052, complete in this genome)
(1) UMP <=> UDP. ATP + UMP <=> ADP + UDP (R00158, EC 2.7.4.22). Catalysed by uridylate kinase: THTE_0129.
(2) UDP <=> UTP. ATP + UDP <=> ADP + UTP (R00156, EC 2.7.4.6). Catalysed by nucleoside-diphosphate kinase: THTE_0664.
(3) UTP => CTP. ATP + UTP + Ammonia <=> ADP + Orthophosphate + CTP (R00571, EC 6.3.4.2). Catalysed by CTP synthase: THTE_3050. Alternatively: ATP + UTP + L-Glutamine + H2O <=> ADP + Orthophosphate + CTP + L-Glutamate (R00573, EC 6.3.4.2). Catalysed by CTP synthase: THTE_3050.
(4) CTP <=> CDP. ATP + CDP <=> ADP + CTP (R00570, EC 2.7.4.6). Catalysed by nucleoside-diphosphate kinase: THTE_0664.

## NAD biosynthesis, aspartate => quinolinate => NAD (module M00115, complete in this genome)
(1) L-Aspartate => Iminoaspartate. L-Aspartate + Oxygen <=> Iminoaspartate + Hydrogen peroxide (R00481, EC 1.4.3.16). Catalysed by L-aspartate oxidase: THTE_3287.
(2) Iminoaspartate => Quinolinate. Quinolinate + 2 H2O + Orthophosphate <=> Iminoaspartate + Glycerone phosphate (R04292, EC 2.5.1.72). Catalysed by quinolinate synthase: THTE_0788.
(3) Quinolinate => Nicotinate D-ribonucleotide. Nicotinate D-ribonucleotide + Diphosphate + CO2 <=> Quinolinate + 5-Phospho-alpha-D-ribose 1-diphosphate (R03348, EC 2.4.2.19). Catalysed by nicotinate-nucleotide pyrophosphorylase (carboxylating): THTE_2309.
(4) Nicotinate D-ribonucleotide => Deamino-NAD+. ATP + Nicotinate D-ribonucleotide <=> Diphosphate + Deamino-NAD+ (R03005, EC 2.7.7.18). Catalysed by nicotinate-nucleotide adenylyltransferase: THTE_1276.
(5) Deamino-NAD+ => NAD+. ATP + Deamino-NAD+ + L-Glutamine + H2O <=> AMP + Diphosphate + NAD+ + L-Glutamate (R00257, EC 6.3.5.1). Catalysed by NAD+ synthase (glutamine-hydrolysing): THTE_1707.

## Coenzyme A biosynthesis, pantothenate => CoA (module M00120, complete in this genome)
(1) Pantothenate => D-4'-Phosphopantothenate. ATP + Pantothenate <=> ADP + D-4'-Phosphopantothenate (R03018, EC 2.7.1.33). Catalysed by type III pantothenate kinase: THTE_3604.
(2) D-4'-Phosphopantothenate => (R)-4'-Phosphopantothenoyl-L-cysteine. CTP + D-4'-Phosphopantothenate + L-Cysteine <=> CMP + Diphosphate + (R)-4'-Phosphopantothenoyl-L-cysteine (R04231, EC 6.3.2.5). Catalysed by phosphopantothenoylcysteine decarboxylase / phosphopantothenate---cysteine ligase: THTE_2192.
(3) (R)-4'-Phosphopantothenoyl-L-cysteine => Pantetheine 4'-phosphate. (R)-4'-Phosphopantothenoyl-L-cysteine <=> Pantetheine 4'-phosphate + CO2 (R03269, EC 4.1.1.36). Catalysed by phosphopantothenoylcysteine decarboxylase / phosphopantothenate---cysteine ligase: THTE_2192.
(4) Pantetheine 4'-phosphate => Dephospho-CoA. ATP + Pantetheine 4'-phosphate <=> Diphosphate + Dephospho-CoA (R03035, EC 2.7.7.3). Catalysed by pantetheine-phosphate adenylyltransferase: THTE_3600.
(5) Dephospho-CoA => CoA. ATP + Dephospho-CoA <=> ADP + CoA (R00130, EC 2.7.1.24). Catalysed by dephospho-CoA kinase: THTE_1701.

## Biotin biosynthesis, pimeloyl-ACP/CoA => biotin (module M00123, complete in this genome)
(1) Pimeloyl-[acyl-carrier protein] => 8-Amino-7-oxononanoate. Pimeloyl-[acyl-carrier protein] + L-Alanine <=> 8-Amino-7-oxononanoate + Acyl-carrier protein + CO2 (R10124, EC 2.3.1.47). Catalysed by 8-amino-7-oxononanoate synthase: THTE_2608.
(2) New starting compound: Pimeloyl-CoA => 8-Amino-7-oxononanoate. Pimeloyl-CoA + L-Alanine <=> 8-Amino-7-oxononanoate + CoA + CO2 (R03210, EC 2.3.1.47). Catalysed by 8-amino-7-oxononanoate synthase: THTE_2608.
(3) 8-Amino-7-oxononanoate => 7,8-Diaminononanoate. S-Adenosyl-L-methionine + 8-Amino-7-oxononanoate <=> S-Adenosyl-4-methylthio-2-oxobutanoate + 7,8-Diaminononanoate (R03231, EC 2.6.1.62). Catalysed by adenosylmethionine---8-amino-7-oxononanoate aminotransferase: THTE_3277.
(4) 7,8-Diaminononanoate => Dethiobiotin. ATP + 7,8-Diaminononanoate + CO2 <=> ADP + Orthophosphate + Dethiobiotin (R03182, EC 6.3.3.3). Catalysed by dethiobiotin synthetase: THTE_0950.
(5) Dethiobiotin => Biotin. Dethiobiotin + Sulfur donor + 2 S-Adenosyl-L-methionine + 2 e- + 2 H+ <=> Biotin + 2 L-Methionine + 2 5'-Deoxyadenosine (R01078, EC 2.8.1.6). Catalysed by biotin synthase: THTE_0219, THTE_2514.

## Adenine ribonucleotide biosynthesis, IMP => ADP,ATP (module M00049, complete in this genome)
(1) IMP => N6-(1,2-Dicarboxyethyl)-AMP. GTP + IMP + L-Aspartate <=> GDP + Orthophosphate + N6-(1,2-Dicarboxyethyl)-AMP (R01135, EC 6.3.4.4). Catalysed by adenylosuccinate synthase: THTE_1879.
(2) N6-(1,2-Dicarboxyethyl)-AMP => AMP. N6-(1,2-Dicarboxyethyl)-AMP <=> Fumarate + AMP (R01083, EC 4.3.2.2). Catalysed by adenylosuccinate lyase: THTE_1692.
(3) AMP => ADP. ATP + AMP <=> 2 ADP (R00127, EC 2.7.4.3). Catalysed by adenylate kinase: THTE_1407.
(4) ADP => ATP. ATP + NDP <=> ADP + Nucleoside triphosphate (R00331, EC 2.7.4.6). Catalysed by nucleoside-diphosphate kinase: THTE_0664.

## C1-unit interconversion, prokaryotes (module M00140, complete in this genome)
(1) Tetrahydrofolate => 5,10-Methylenetetrahydrofolate. 5,10-Methylenetetrahydrofolate + Glycine + H2O <=> Tetrahydrofolate + L-Serine (R00945, EC 2.1.2.1). Catalysed by glycine hydroxymethyltransferase: THTE_3537, THTE_4411.
(2) 5,10-Methylenetetrahydrofolate <=> 5,10-Methenyltetrahydrofolate. 5,10-Methylenetetrahydrofolate + NADP+ <=> 5,10-Methenyltetrahydrofolate + NADPH (R01220, EC 1.5.1.5). Catalysed by methylenetetrahydrofolate dehydrogenase (NADP+) / methenyltetrahydrofolate cyclohydrolase: THTE_1611.
(3) 5,10-Methenyltetrahydrofolate <=> 10-Formyltetrahydrofolate. 5,10-Methenyltetrahydrofolate + H2O <=> 10-Formyltetrahydrofolate + H+ (R01655, EC 3.5.4.9). Catalysed by methylenetetrahydrofolate dehydrogenase (NADP+) / methenyltetrahydrofolate cyclohydrolase: THTE_1611.
(4) 10-Formyltetrahydrofolate => Tetrahydrofolate. Tetrahydrofolate + Formate + ATP <=> ADP + Orthophosphate + 10-Formyltetrahydrofolate (R00943, EC 6.3.4.3). Catalysed by formate--tetrahydrofolate ligase: THTE_1797.

## Heme biosynthesis, plants and bacteria, glutamate => heme (module M00121, partly present)
(1) L-Glutamate => L-Glutamyl-tRNA(Glu). tRNA(Glu) + L-Glutamate + ATP <=> L-Glutamyl-tRNA(Glu) + Diphosphate + AMP (R05578, EC 6.1.1.17). Catalysed by glutamyl-tRNA synthetase: THTE_4180.
(2) L-Glutamyl-tRNA(Glu) => (S)-4-Amino-5-oxopentanoate. Reaction R04109 (THTE_1306), as in step 1 of module M00926.
(3) (S)-4-Amino-5-oxopentanoate => 5-Aminolevulinate. Reaction R02272 (THTE_3505), as in step 2 of module M00926.
(4) 5-Aminolevulinate => Porphobilinogen. Reaction R00036 (THTE_4456), as in step 3 of module M00926.
(5) Porphobilinogen => Hydroxymethylbilane. Reaction R00084 (THTE_4360), as in step 4 of module M00926.
(6) Hydroxymethylbilane => Uroporphyrinogen III. Reaction R03165 (THTE_2214), as in step 5 of module M00926.
(7) Uroporphyrinogen III => Coproporphyrinogen III. Reaction R03197 (THTE_0542, THTE_0725, THTE_1441, THTE_3644, THTE_3703), as in step 6 of module M00926.
(8) Coproporphyrinogen III => Protoporphyrinogen IX. Reaction R03220 or R06895. No gene is listed for this step.
(9) Protoporphyrinogen IX => Protoporphyrin. Protoporphyrinogen IX + 3 Oxygen <=> Protoporphyrin + 3 Hydrogen peroxide (R03222, EC 1.3.3.4). Catalysed by protoporphyrinogen/coproporphyrinogen III oxidase: THTE_0437.
(10) Protoporphyrin => Heme. Protoporphyrin + Fe2+ <=> Heme + 2 H+ (R00310, EC 4.98.1.1). Catalysed by protoporphyrin/coproporphyrin ferrochelatase: THTE_1243.

## Riboflavin biosynthesis, plants and bacteria, GTP => riboflavin/FMN/FAD (module M00125, partly present)
(1) GTP => 2,5-Diamino-6-(5-phospho-D-ribosylamino)pyrimidin-4(3H)-one. GTP + 4 H2O <=> Formate + 2,5-Diamino-6-(5-phospho-D-ribosylamino)pyrimidin-4(3H)-one + 2 Orthophosphate (R00425, EC 3.5.4.25). Catalysed by 3,4-dihydroxy 2-butanone 4-phosphate synthase / GTP cyclohydrolase II: THTE_0705.
(2) 2,5-Diamino-6-(5-phospho-D-ribosylamino)pyrimidin-4(3H)-one => 5-Amino-6-(5'-phosphoribosylamino)uracil. 2,5-Diamino-6-(5-phospho-D-ribosylamino)pyrimidin-4(3H)-one + H2O <=> 5-Amino-6-(5'-phosphoribosylamino)uracil + Ammonia (R03459, EC 3.5.4.26). Catalysed by diaminohydroxyphosphoribosylaminopyrimidine deaminase / 5-amino-6-(5-phosphoribosylamino)uracil reductase: THTE_3026.
(3) 5-Amino-6-(5'-phosphoribosylamino)uracil => 5-Amino-6-(5'-phospho-D-ribitylamino)uracil. 5-Amino-6-(5'-phospho-D-ribitylamino)uracil + NADP+ <=> 5-Amino-6-(5'-phosphoribosylamino)uracil + NADPH + H+ (R03458, EC 1.1.1.193). Catalysed by diaminohydroxyphosphoribosylaminopyrimidine deaminase / 5-amino-6-(5-phosphoribosylamino)uracil reductase: THTE_3026.
(4) 5-Amino-6-(5'-phospho-D-ribitylamino)uracil => 5-Amino-6-(1-D-ribitylamino)uracil. Reaction R07280. No gene is listed for this step.
(5) New starting compound: D-Ribulose 5-phosphate => L-3,4-Dihydroxybutan-2-one 4-phosphate. D-Ribulose 5-phosphate <=> L-3,4-Dihydroxybutan-2-one 4-phosphate + Formate (R07281, EC 4.1.99.12). Catalysed by 3,4-dihydroxy 2-butanone 4-phosphate synthase / GTP cyclohydrolase II: THTE_0705.
(6) 5-Amino-6-(1-D-ribitylamino)uracil + L-3,4-Dihydroxybutan-2-one 4-phosphate => 6,7-Dimethyl-8-(D-ribityl)lumazine. 5-Amino-6-(1-D-ribitylamino)uracil + L-3,4-Dihydroxybutan-2-one 4-phosphate <=> 6,7-Dimethyl-8-(D-ribityl)lumazine + 2 H2O + Orthophosphate (R04457, EC 2.5.1.78). Catalysed by 6,7-dimethyl-8-ribityllumazine synthase: THTE_1699.
(7) 6,7-Dimethyl-8-(D-ribityl)lumazine => Riboflavin. 2 6,7-Dimethyl-8-(D-ribityl)lumazine <=> Riboflavin + 5-Amino-6-(1-D-ribitylamino)uracil (R00066, EC 2.5.1.9). Catalysed by riboflavin synthase: THTE_2530.
(8) Riboflavin => FMN. ATP + Riboflavin <=> ADP + FMN (R00549, EC 2.7.1.26). Catalysed by riboflavin kinase / FMN adenylyltransferase: THTE_1137.
(9) FMN => FAD. ATP + FMN <=> Diphosphate + FAD (R00161, EC 2.7.7.2). Catalysed by riboflavin kinase / FMN adenylyltransferase: THTE_1137.

## Pimeloyl-ACP biosynthesis, BioC-BioH pathway, malonyl-ACP => pimeloyl-ACP (module M00572, partly present)
(1) Malonyl-[acyl-carrier protein] => Malonyl-[acp] methyl ester. Reaction R09543. No gene is listed for this step.
(2) Malonyl-[acp] methyl ester => 3-Ketoglutaryl-[acp] methyl ester. Malonyl-[acp] methyl ester + Malonyl-[acyl-carrier protein] <=> 3-Ketoglutaryl-[acp] methyl ester + CO2 + Acyl-carrier protein (R10115, EC 2.3.1.179). Catalysed by 3-oxoacyl-[acyl-carrier-protein] synthase II: THTE_1349, THTE_2140, THTE_2403, THTE_2594, THTE_3527.
(3) 3-Ketoglutaryl-[acp] methyl ester => 3-Hydroxyglutaryl-[acp] methyl ester. 3-Ketoglutaryl-[acp] methyl ester + NADPH + H+ <=> 3-Hydroxyglutaryl-[acp] methyl ester + NADP+ (R10116, EC 1.1.1.100). Catalysed by 3-oxoacyl-[acyl-carrier protein] reductase: THTE_2229, THTE_2592, THTE_3530.
(4) 3-Hydroxyglutaryl-[acp] methyl ester => Enoylglutaryl-[acp] methyl ester. 3-Hydroxyglutaryl-[acp] methyl ester <=> Enoylglutaryl-[acp] methyl ester + H2O (R10117, EC 4.2.1.59). Catalysed by 3-hydroxyacyl-[acyl-carrier-protein] dehydratase: THTE_3247, THTE_3528, THTE_3531.
(5) Enoylglutaryl-[acp] methyl ester => Glutaryl-[acp] methyl ester. Enoylglutaryl-[acp] methyl ester + NADPH + H+ <=> Glutaryl-[acp] methyl ester + NADP+ (R10118, EC 1.3.1.10). Catalysed by enoyl-[acyl-carrier protein] reductase I: THTE_1968.
(6) Glutaryl-[acp] methyl ester => 3-Ketopimeloyl-[acp] methyl ester. Glutaryl-[acp] methyl ester + Malonyl-[acyl-carrier protein] <=> 3-Ketopimeloyl-[acp] methyl ester + CO2 + Acyl-carrier protein (R10119, EC 2.3.1.179). Catalysed by 3-oxoacyl-[acyl-carrier-protein] synthase II: THTE_1349, THTE_2140, THTE_2403, THTE_2594, THTE_3527.
(7) 3-Ketopimeloyl-[acp] methyl ester => 3-Hydroxypimeloyl-[acp] methyl ester. 3-Ketopimeloyl-[acp] methyl ester + NADPH + H+ <=> 3-Hydroxypimeloyl-[acp] methyl ester + NADP+ (R10120, EC 1.1.1.100). Catalysed by 3-oxoacyl-[acyl-carrier protein] reductase: THTE_2229, THTE_2592, THTE_3530.
(8) 3-Hydroxypimeloyl-[acp] methyl ester => Enoylpimeloyl-[acp] methyl ester. 3-Hydroxypimeloyl-[acp] methyl ester <=> Enoylpimeloyl-[acp] methyl ester + H2O (R10121, EC 4.2.1.59). Catalysed by 3-hydroxyacyl-[acyl-carrier-protein] dehydratase: THTE_3247, THTE_3528, THTE_3531.
(9) Enoylpimeloyl-[acp] methyl ester => Pimeloyl-[acyl-carrier protein] methyl ester. Enoylpimeloyl-[acp] methyl ester + NADPH + H+ <=> Pimeloyl-[acyl-carrier protein] methyl ester + NADP+ (R10122, EC 1.3.1.10). Catalysed by enoyl-[acyl-carrier protein] reductase I: THTE_1968.
(10) Pimeloyl-[acyl-carrier protein] methyl ester => Pimeloyl-[acyl-carrier protein]. Reaction R09725. No gene is listed for this step.

## Thiamine biosynthesis, prokaryotes, AIR (+ DXP/tyrosine) => TMP/TPP (module M00127, partly present)
(1) Sulfur-carrier protein => Adenylyl-[sulfur-carrier protein]. Reaction R07459. No gene is listed for this step.
(2) Adenylyl-[sulfur-carrier protein] => Thiocarboxy-[sulfur-carrier protein]. [Enzyme]-S-sulfanylcysteine + Adenylyl-[sulfur-carrier protein] + Reduced acceptor <=> AMP + Thiocarboxy-[sulfur-carrier protein] + [Enzyme]-cysteine + Acceptor (R07461, EC 2.8.1.4). Catalysed by tRNA uracil 4-sulfurtransferase: THTE_0503.
(3) New starting compound: L-Tyrosine => Iminoglycine. L-Tyrosine + S-Adenosyl-L-methionine + Reduced acceptor <=> Iminoglycine + 4-Cresol + 5'-Deoxyadenosine + L-Methionine + Acceptor (R10246, EC 4.1.99.19). Catalysed by 2-iminoacetate synthase: THTE_0218, THTE_3028.
(4) 1-Deoxy-D-xylulose 5-phosphate + Iminoglycine + Thiocarboxy-[sulfur-carrier protein] => 2-[(2R,5Z)-2-Carboxy-4-methylthiazol-5(2H)-ylidene]ethyl phosphate. 1-Deoxy-D-xylulose 5-phosphate + Iminoglycine + Thiocarboxy-[sulfur-carrier protein] <=> 2-[(2R,5Z)-2-Carboxy-4-methylthiazol-5(2H)-ylidene]ethyl phosphate + Sulfur-carrier protein + 2 H2O (R10247, EC 2.8.1.10). Catalysed by thiazole synthase: THTE_1653.
(5) 2-[(2R,5Z)-2-Carboxy-4-methylthiazol-5(2H)-ylidene]ethyl phosphate => 2-(2-Carboxy-4-methylthiazol-5-yl)ethyl phosphate. Reaction R09977. No gene is listed for this step.
(6) New starting compound: Aminoimidazole ribotide => 4-Amino-2-methyl-5-(phosphooxymethyl)pyrimidine. Aminoimidazole ribotide + S-Adenosyl-L-methionine <=> 4-Amino-2-methyl-5-(phosphooxymethyl)pyrimidine + 5'-Deoxyadenosine + L-Methionine + Formate + CO (R03472, EC 4.1.99.17). Catalysed by phosphomethylpyrimidine synthase: THTE_0204.
(7) 4-Amino-2-methyl-5-(phosphooxymethyl)pyrimidine => 4-Amino-5-hydroxymethyl-2-methylpyrimidine diphosphate. ATP + 4-Amino-2-methyl-5-(phosphooxymethyl)pyrimidine <=> ADP + 4-Amino-5-hydroxymethyl-2-methylpyrimidine diphosphate (R04509, EC 2.7.4.7). Catalysed by hydroxymethylpyrimidine/phosphomethylpyrimidine kinase: THTE_4395.
(8) 4-Amino-5-hydroxymethyl-2-methylpyrimidine diphosphate + 2-(2-Carboxy-4-methylthiazol-5-yl)ethyl phosphate => Thiamin monophosphate. 4-Amino-5-hydroxymethyl-2-methylpyrimidine diphosphate + 2-(2-Carboxy-4-methylthiazol-5-yl)ethyl phosphate <=> Thiamin monophosphate + Diphosphate + CO2 (R10712, EC 2.5.1.3). Catalysed by thiamine-phosphate pyrophosphorylase: THTE_3106.
(9) Thiamin monophosphate => Thiamin diphosphate. ATP + Thiamin monophosphate <=> ADP + Thiamin diphosphate (R00617, EC 2.7.4.16). Catalysed by thiamine-monophosphate kinase: THTE_1376.

## De novo pyrimidine biosynthesis, glutamine (+ PRPP) => UMP (module M00051, partly present)
(1) L-Glutamine => Carbamoyl phosphate. 2 ATP + L-Glutamine + HCO3- + H2O <=> 2 ADP + Orthophosphate + L-Glutamate + Carbamoyl phosphate (R00575, EC 6.3.5.5). Catalysed by carbamoyl-phosphate synthase large subunit: THTE_0836, THTE_1296; carbamoyl-phosphate synthase small subunit: THTE_4194.
(2) Carbamoyl phosphate => N-Carbamoyl-L-aspartate. Carbamoyl phosphate + L-Aspartate <=> Orthophosphate + N-Carbamoyl-L-aspartate (R01397, EC 2.1.3.2). Catalysed by aspartate carbamoyltransferase catalytic subunit: THTE_1156.
(3) N-Carbamoyl-L-aspartate => (S)-Dihydroorotate. (S)-Dihydroorotate + H2O <=> N-Carbamoyl-L-aspartate (R01993, EC 3.5.2.3). Catalysed by dihydroorotase: THTE_1157.
(4) (S)-Dihydroorotate => Orotate. (S)-Dihydroorotate + Fumarate <=> Orotate + Succinate (R01867, EC 1.3.98.1). Catalysed by dihydroorotate dehydrogenase (fumarate): THTE_4057. Alternatively: (S)-Dihydroorotate + NAD+ <=> Orotate + H+ + NADH (R01869, EC 1.3.1.14). Catalysed by dihydroorotate dehydrogenase electron transfer subunit: THTE_2667; dihydroorotate dehydrogenase (NAD+) catalytic subunit: THTE_2024.
(5) Orotate + 5-Phospho-alpha-D-ribose 1-diphosphate => Orotidine 5'-phosphate. Orotidine 5'-phosphate + Diphosphate <=> Orotate + 5-Phospho-alpha-D-ribose 1-diphosphate (R01870, EC 2.4.2.10). Catalysed by orotate phosphoribosyltransferase: THTE_1578.
(6) Orotidine 5'-phosphate => UMP. Orotidine 5'-phosphate <=> UMP + CO2 (R00965, EC 4.1.1.23). Catalysed by orotidine-5'-phosphate decarboxylase: THTE_0928.

## Menaquinone biosynthesis, futalosine pathway (module M00930, partly present)
(1) Chorismate => 3-[(1-Carboxyvinyl)oxy]benzoate. Chorismate <=> 3-[(1-Carboxyvinyl)oxy]benzoate + H2O (R10666, EC 4.2.1.151). Catalysed by chorismate dehydratase: THTE_2523.
(2) 3-[(1-Carboxyvinyl)oxy]benzoate => 6-Amino-6-deoxyfutalosine. S-Adenosyl-L-methionine + 3-[(1-Carboxyvinyl)oxy]benzoate + H2O <=> 6-Amino-6-deoxyfutalosine + L-Methionine + HCO3- (R10667, EC 2.5.1.120). Catalysed by aminodeoxyfutalosine synthase: THTE_2437.
(3) 6-Amino-6-deoxyfutalosine => Futalosine. 6-Amino-6-deoxyfutalosine + H2O <=> Futalosine + Ammonia (R10695, EC 3.5.4.40). Catalysed by aminodeoxyfutalosine deaminase: THTE_0883.
(4) Futalosine => Dehypoxanthine futalosine. Reaction R08587. No gene is listed for this step.
(5) Dehypoxanthine futalosine => Cyclic dehypoxanthine futalosine. Dehypoxanthine futalosine + S-Adenosyl-L-methionine <=> Cyclic dehypoxanthine futalosine + 5'-Deoxyadenosine + L-Methionine (R08588, EC 1.21.98.1). Catalysed by cyclic dehypoxanthinyl futalosine synthase: THTE_2522.
(6) Cyclic dehypoxanthine futalosine => 1,4-Dihydroxy-6-naphthoate. Cyclic dehypoxanthine futalosine <=> 1,4-Dihydroxy-6-naphthoate + Glycerone (R08589, EC 4.1.99.29). Catalysed by 5,8-dihydroxy-2-naphthoate synthase: THTE_0747.

## Pantothenate biosynthesis, valine/L-aspartate => pantothenate (module M00119, partly present)
(1) L-Valine <=> 3-Methyl-2-oxobutanoic acid. L-Valine + 2-Oxoglutarate <=> 3-Methyl-2-oxobutanoic acid + L-Glutamate (R01214, EC 2.6.1.42). Catalysed by branched-chain amino acid aminotransferase: THTE_0500.
(2) 3-Methyl-2-oxobutanoic acid => 2-Dehydropantoate. 5,10-Methylenetetrahydrofolate + 3-Methyl-2-oxobutanoic acid + H2O <=> Tetrahydrofolate + 2-Dehydropantoate (R01226, EC 2.1.2.11). Catalysed by 3-methyl-2-oxobutanoate hydroxymethyltransferase: THTE_1575.
(3) 2-Dehydropantoate => (R)-Pantoate. Reaction R02472. No gene is listed for this step.
(4) New starting compound: L-Aspartate => beta-Alanine. L-Aspartate <=> beta-Alanine + CO2 (R00489, EC 4.1.1.11). Catalysed by aspartate 1-decarboxylase: THTE_4138.
(5) (R)-Pantoate + beta-Alanine => Pantothenate. ATP + (R)-Pantoate + beta-Alanine <=> AMP + Diphosphate + Pantothenate (R02473, EC 6.3.2.1). Catalysed by pantoate--beta-alanine ligase: THTE_4190.

## Molybdenum cofactor biosynthesis, GTP => molybdenum cofactor (module M00880, partly present)
(1) GTP => (8S)-3',8-Cyclo-7,8-dihydroguanosine 5'-triphosphate. GTP + S-Adenosyl-L-methionine + Reduced acceptor <=> (8S)-3',8-Cyclo-7,8-dihydroguanosine 5'-triphosphate + 5'-Deoxyadenosine + L-Methionine + Acceptor (R09394, EC 4.1.99.22). Catalysed by GTP 3',8-cyclase: THTE_0268.
(2) (8S)-3',8-Cyclo-7,8-dihydroguanosine 5'-triphosphate => Precursor Z. (8S)-3',8-Cyclo-7,8-dihydroguanosine 5'-triphosphate + H2O <=> Precursor Z + Diphosphate (R11372, EC 4.6.1.17). Catalysed by cyclic pyranopterin monophosphate synthase: THTE_0273.
(3) Precursor Z => Molybdopterin. Precursor Z + 2 Thiocarboxy-[sulfur-carrier protein] <=> Molybdopterin + 2 Sulfur-carrier protein (R09395, EC 2.8.1.12). Catalysed by molybdopterin synthase catalytic subunit: THTE_0271.
(4) Molybdopterin => Adenylated molybdopterin. Reaction R09726. No gene is listed for this step.
(5) Adenylated molybdopterin => Molybdoenzyme molybdenum cofactor. Adenylated molybdopterin + Molybdate <=> Molybdoenzyme molybdenum cofactor + AMP + H2O (R09735, EC 2.10.1.1). Catalysed by molybdopterin molybdotransferase: THTE_0272.

## Lipoic acid biosynthesis, plants and bacteria, octanoyl-ACP => dihydrolipoyl-E2/H (module M00881, partly present)
(1) Octanoyl-[acp] => [Lipoyl-carrier protein E2]-N6-octanoyl-L-lysine. Reaction R12427. No gene is listed for this step.
(2) [Lipoyl-carrier protein E2]-N6-octanoyl-L-lysine => Enzyme N6-(dihydrolipoyl)lysine. [Lipoyl-carrier protein E2]-N6-octanoyl-L-lysine + [Fe-S] cluster scaffold protein carrying a [4Fe-4S]2+ cluster + 2 S-Adenosyl-L-methionine + 2 Reduced [2Fe-2S] ferredoxin + 8 H+ <=> Enzyme N6-(dihydrolipoyl)lysine + [Fe-S] cluster scaffold protein + 2 Hydrogen sulfide + 4 Fe2+ + 2 L-Methionine + 2 5'-Deoxyadenosine + 2 Oxidized [2Fe-2S] ferredoxin (R12423, EC 2.8.1.8). Catalysed by lipoyl synthase: THTE_0484.
(3) From the substrate of step 1: Octanoyl-[acp] => [Glycine cleavage system H]-N6-octanoyl-L-lysine. Octanoyl-[acp] + Glycine cleavage system H <=> [Glycine cleavage system H]-N6-octanoyl-L-lysine + Acyl-carrier protein (R12428, EC 2.3.1.181). Catalysed by lipoyl(octanoyl) transferase: THTE_3088.
(4) [Glycine cleavage system H]-N6-octanoyl-L-lysine => Dihydrolipoylprotein. [Glycine cleavage system H]-N6-octanoyl-L-lysine + [Fe-S] cluster scaffold protein carrying a [4Fe-4S]2+ cluster + 2 S-Adenosyl-L-methionine + 2 Reduced [2Fe-2S] ferredoxin + 8 H+ <=> Dihydrolipoylprotein + [Fe-S] cluster scaffold protein + 2 Hydrogen sulfide + 4 Fe2+ + 2 L-Methionine + 2 5'-Deoxyadenosine + 2 Oxidized [2Fe-2S] ferredoxin (R12424, EC 2.8.1.8). Catalysed by lipoyl synthase: THTE_0484.

## Further reactions
* Uroporphyrinogen III => Precorrin 2. 2 S-Adenosyl-L-methionine + Uroporphyrinogen III <=> 2 S-Adenosyl-L-homocysteine + Precorrin 2 (R03194, EC 2.1.1.107). Catalysed by uroporphyrinogen III methyltransferase / synthase: THTE_2214.
* Sirohydrochlorin => Cobalt-sirohydrochlorin. Sirohydrochlorin + Cobalt ion <=> Cobalt-sirohydrochlorin + 2 H+ (R05807, EC 4.99.1.3). Catalysed by sirohydrochlorin cobaltochelatase: THTE_2797.
* Cobalt-precorrin 4 => Cobalt-precorrin 5A. Cobalt-precorrin 4 + S-Adenosyl-L-methionine <=> Cobalt-precorrin 5A + S-Adenosyl-L-homocysteine (R05810, EC 2.1.1.271). Catalysed by precorrin-4/cobalt-precorrin-4 C11-methyltransferase: THTE_3634.
* Cobalt-dihydro-precorrin 6 => Cobalt-precorrin 7. Cobalt-dihydro-precorrin 6 + S-Adenosyl-L-methionine <=> Cobalt-precorrin 7 + S-Adenosyl-L-homocysteine + CO2 (R07774, EC 2.1.1.196). Catalysed by precorrin-6B C5,15-methyltransferase / cobalt-precorrin-6B C5,C15-methyltransferase: THTE_2278.
* Cobalt-precorrin 7 => Cobalt-precorrin 8. Cobalt-precorrin 7 + S-Adenosyl-L-methionine <=> Cobalt-precorrin 8 + S-Adenosyl-L-homocysteine (R07775, EC 2.1.1.289). Catalysed by precorrin-6B C5,15-methyltransferase / cobalt-precorrin-6B C5,C15-methyltransferase: THTE_2278.
* Cobyrinate => Cob(II)yrinate a,c diamide. Cobyrinate + 2 L-Glutamine + 2 ATP + 2 H2O <=> Cob(II)yrinate a,c diamide + 2 L-Glutamate + 2 ADP + 2 Orthophosphate (R05815, EC 6.3.5.11). Catalysed by cobyrinic acid a,c-diamide synthase: THTE_2860.
* (1R,6R)-6-Hydroxy-2-succinylcyclohexa-2,4-diene-1-carboxylate => 2-Succinylbenzoate. 2-Succinylbenzoate + H2O <=> (1R,6R)-6-Hydroxy-2-succinylcyclohexa-2,4-diene-1-carboxylate (R04031, EC 4.2.1.113). Catalysed by o-succinylbenzoate synthase: THTE_2073.
* Precorrin 4 => Precorrin 5. S-Adenosyl-L-methionine + Precorrin 4 <=> S-Adenosyl-L-homocysteine + Precorrin 5 (R05181, EC 2.1.1.133). Catalysed by precorrin-4/cobalt-precorrin-4 C11-methyltransferase: THTE_3634.
* Precorrin 6Y => Precorrin 8X. 2 S-Adenosyl-L-methionine + Precorrin 6Y <=> 2 S-Adenosyl-L-homocysteine + Precorrin 8X + CO2 (R05149, EC 2.1.1.132). Catalysed by precorrin-6B C5,15-methyltransferase / cobalt-precorrin-6B C5,C15-methyltransferase: THTE_2278.
* Hydrogenobyrinate => Hydrogenobyrinate a,c diamide. Hydrogenobyrinate + 2 L-Glutamine + 2 ATP + 2 H2O <=> Hydrogenobyrinate a,c diamide + 2 Orthophosphate + 2 L-Glutamate + 2 ADP (R05224, EC 6.3.5.9). Catalysed by cobyrinic acid a,c-diamide synthase: THTE_2860.
* Demethylmenaquinol => Menaquinol. Demethylmenaquinol + S-Adenosyl-L-methionine <=> Menaquinol + S-Adenosyl-L-homocysteine (R09736, EC 2.1.1.163). Catalysed by demethylmenaquinone methyltransferase / 2-methoxy-6-polyprenyl-1,4-benzoquinol methylase: THTE_2440.
* 4-Hydroxybenzoate + all-trans-Polyprenyl diphosphate => 4-Hydroxy-3-polyprenylbenzoate. all-trans-Polyprenyl diphosphate + 4-Hydroxybenzoate <=> 4-Hydroxy-3-polyprenylbenzoate + Diphosphate (R05000, EC 2.5.1.39). Catalysed by 4-hydroxybenzoate polyprenyltransferase: THTE_2438.
* 4-Hydroxy-3-polyprenylbenzoate => 2-Polyprenylphenol. 2-Polyprenylphenol + CO2 <=> 4-Hydroxy-3-polyprenylbenzoate (R04985, EC 4.1.1.98). Catalysed by 4-hydroxy-3-polyprenylbenzoate decarboxylase: THTE_0011; flavin prenyltransferase: THTE_2439.
* 2-Methoxy-6-all-trans-polyprenyl-1,4-benzoquinol => 5-Methoxy-2-methyl-3-(all-trans-polyprenyl)benzene-1,4-diol. S-Adenosyl-L-methionine + 2-Methoxy-6-all-trans-polyprenyl-1,4-benzoquinol <=> S-Adenosyl-L-homocysteine + 5-Methoxy-2-methyl-3-(all-trans-polyprenyl)benzene-1,4-diol (R09737, EC 2.1.1.201). Catalysed by demethylmenaquinone methyltransferase / 2-methoxy-6-polyprenyl-1,4-benzoquinol methylase: THTE_2440.
* Cob(II)yrinate a,c diamide => Adenosyl cobyrinate a,c diamide. 2 ATP + 2 Cob(II)yrinate a,c diamide + [Reduced NADPH---hemoprotein reductase] <=> 2 Triphosphate + 2 Adenosyl cobyrinate a,c diamide + [Oxidized NADPH---hemoprotein reductase] (R12184, EC 2.5.1.17). Catalysed by cob(I)alamin adenosyltransferase: THTE_3412.
* L-Formylkynurenine => L-Kynurenine. L-Formylkynurenine + H2O <=> Formate + L-Kynurenine (R01959, EC 3.5.1.9). Catalysed by arylformamidase: THTE_2808.
* D-Fructose 6-phosphate => D-Mannose 6-phosphate. D-Mannose 6-phosphate <=> D-Fructose 6-phosphate (R00772, EC 5.3.1.8). Catalysed by mannose-6-phosphate isomerase: THTE_1892.
* 7,8-Dihydroneopterin => 6-(Hydroxymethyl)-7,8-dihydropterin. 7,8-Dihydroneopterin <=> Glycolaldehyde + 6-(Hydroxymethyl)-7,8-dihydropterin (R03504, EC 4.1.2.25). Catalysed by dihydroneopterin aldolase / 2-amino-4-hydroxy-6-hydroxymethyldihydropteridine diphosphokinase: THTE_4191.
* 6-(Hydroxymethyl)-7,8-dihydropterin => Dihydropteroate. 6-(Hydroxymethyl)-7,8-dihydropterin + 4-Aminobenzoate <=> Dihydropteroate + H2O (R03066, EC 2.5.1.15). Catalysed by dihydropteroate synthase: THTE_0266.
* 6-Hydroxymethyl-7,8-dihydropterin diphosphate => Dihydropteroate. 6-Hydroxymethyl-7,8-dihydropterin diphosphate + 4-Aminobenzoate <=> Diphosphate + Dihydropteroate (R03067, EC 2.5.1.15). Catalysed by dihydropteroate synthase: THTE_0266.
* Dihydropteroate => Dihydrofolate. ATP + Dihydropteroate + L-Glutamate <=> ADP + Orthophosphate + Dihydrofolate (R02237, EC 6.3.2.12, 6.3.2.17). Catalysed by dihydrofolate synthase / folylpolyglutamate synthase: THTE_0228.
* D-Glucose 1-phosphate => UDP-glucose. UTP + D-Glucose 1-phosphate <=> Diphosphate + UDP-glucose (R00289, EC 2.7.7.9). Catalysed by UTP--glucose-1-phosphate uridylyltransferase: THTE_1815.
* UDP-glucose => UDP-glucuronate. UDP-glucose + H2O + 2 NAD+ <=> UDP-glucuronate + 2 NADH + 2 H+ (R00286, EC 1.1.1.22). Catalysed by UDPglucose 6-dehydrogenase: THTE_3284.
* L-Gulonate => L-Gulono-1,4-lactone. L-Gulono-1,4-lactone + H2O <=> L-Gulonate (R02933, EC 3.1.1.17). Catalysed by gluconolactonase: THTE_1497, THTE_2864.
* 2-Oxo-3-hydroxy-4-phosphobutanoate <=> O-Phospho-4-hydroxy-L-threonine. O-Phospho-4-hydroxy-L-threonine + 2-Oxoglutarate <=> 2-Oxo-3-hydroxy-4-phosphobutanoate + L-Glutamate (R05085, EC 2.6.1.52). Catalysed by phosphoserine aminotransferase: THTE_0612.
* 3-Amino-2-oxopropyl phosphate => Pyridoxine phosphate. 3-Amino-2-oxopropyl phosphate + 1-Deoxy-D-xylulose 5-phosphate <=> Pyridoxine phosphate + Orthophosphate + 2 H2O (R05838, EC 2.6.99.2). Catalysed by pyridoxine 5-phosphate synthase: THTE_2479.
* Thiamin monophosphate => Thiamine. Thiamin monophosphate + H2O <=> Thiamine + Orthophosphate (R02135, EC 3.1.3.1). Catalysed by alkaline phosphatase: THTE_0405.
* (2R)-O-Phospho-3-sulfolactate => (2R)-3-Sulfolactate. (2R)-O-Phospho-3-sulfolactate + H2O <=> (2R)-3-Sulfolactate + Orthophosphate (R05789, EC 3.1.3.71). Catalysed by 2-phosphosulfolactate phosphatase: THTE_2442.
* 8-Amino-7-(carboxyamino)nonanoate => Dethiobiotin. 8-Amino-7-(carboxyamino)nonanoate + ATP <=> Dethiobiotin + ADP + Orthophosphate (R12934, EC 6.3.3.3). Catalysed by dethiobiotin synthetase: THTE_0950.
* Fe-coproporphyrin III => Heme. Fe-coproporphyrin III + 2 S-Adenosyl-L-methionine <=> Heme + 2 CO2 + 2 5'-Deoxyadenosine + 2 L-Methionine (R12002, EC 1.3.98.6). Catalysed by AdoMet-dependent heme synthase: THTE_2582.
* 7,8-Dihydroneopterin 3'-triphosphate => 7,8-Dihydroneopterin. 7,8-Dihydroneopterin 3'-triphosphate + 3 H2O <=> 7,8-Dihydroneopterin + 3 Orthophosphate (R04620, EC 3.1.3.1). Catalysed by alkaline phosphatase: THTE_0405; alkaline phosphatase D: THTE_1489.
* Chorismate => 4-Amino-4-deoxychorismate. Chorismate + L-Glutamine <=> 4-Amino-4-deoxychorismate + L-Glutamate (R01716, EC 2.6.1.85). Catalysed by para-aminobenzoate synthetase component II: THTE_2477; para-aminobenzoate synthetase component I: THTE_3987.
* Phylloquinone => Phylloquinol. Phylloquinone + NADH + H+ <=> Phylloquinol + NAD+ (R03816, EC 1.6.5.2). Catalysed by NAD(P)H dehydrogenase (quinone): THTE_4044.
* Heme => Heme O. Heme + H2O + trans,trans-Farnesyl diphosphate <=> Heme O + Diphosphate (R07411, EC 2.5.1.141). Catalysed by heme o synthase: THTE_1168.
* Heme O => Heme A. Heme O + H2O + 2 Acceptor <=> Heme A + 2 Reduced acceptor (R07412, EC 1.17.99.9). Catalysed by heme a synthase: THTE_1167.
* GTP => 7,8-Dihydroneopterin 3'-triphosphate. GTP + H2O <=> 7,8-Dihydroneopterin 3'-triphosphate + Formate (R00424, EC 3.5.4.16). Catalysed by GTP cyclohydrolase IA: THTE_2018.
* 7,8-Dihydroneopterin 3'-triphosphate => 6-Pyruvoyltetrahydropterin. 7,8-Dihydroneopterin 3'-triphosphate <=> 6-Pyruvoyltetrahydropterin + Triphosphate (R04286, EC 4.2.3.12). Catalysed by 6-pyruvoyltetrahydropterin/6-carboxytetrahydropterin synthase: THTE_3393, THTE_4238.
* 4-Methyl-5-(2-phosphooxyethyl)thiazole + 4-Amino-5-hydroxymethyl-2-methylpyrimidine diphosphate => Thiamin monophosphate. 4-Amino-5-hydroxymethyl-2-methylpyrimidine diphosphate + 4-Methyl-5-(2-phosphooxyethyl)thiazole <=> Diphosphate + Thiamin monophosphate (R03223, EC 2.5.1.3). Catalysed by thiamine-phosphate pyrophosphorylase: THTE_3106.
* Menaquinone => Menaquinol. Menaquinone + H+ + NADH <=> Menaquinol + NAD+ (R02964, EC 1.6.5.2). Catalysed by NAD(P)H dehydrogenase (quinone): THTE_4044.
* NAD+ => NADP+. ATP + NAD+ <=> ADP + NADP+ (R00104, EC 2.7.1.23). Catalysed by NAD+ kinase: THTE_1980.
* Tetrahydrofolate <=> THF-L-glutamate. ATP + Tetrahydrofolate + L-Glutamate <=> ADP + Orthophosphate + THF-L-glutamate (R00942, EC 6.3.2.17). Catalysed by dihydrofolate synthase / folylpolyglutamate synthase: THTE_0228.
* UDP-glucuronate <=> UDP-D-galacturonate (R01385, EC 5.1.3.6). Catalysed by UDP-glucuronate 4-epimerase: THTE_1361.
* 4-Amino-5-hydroxymethyl-2-methylpyrimidine => 4-Amino-2-methyl-5-(phosphooxymethyl)pyrimidine. ATP + 4-Amino-5-hydroxymethyl-2-methylpyrimidine <=> ADP + 4-Amino-2-methyl-5-(phosphooxymethyl)pyrimidine (R03471, EC 2.7.1.49). Catalysed by hydroxymethylpyrimidine/phosphomethylpyrimidine kinase: THTE_4395.
* Enzyme N6-(dihydrolipoyl)lysine <=> Enzyme N6-(lipoyl)lysine. Enzyme N6-(dihydrolipoyl)lysine + NAD+ <=> Enzyme N6-(lipoyl)lysine + NADH + H+ (R07618, EC 1.8.1.4). Catalysed by dihydrolipoyl dehydrogenase: THTE_2676.
* L-Methionine => S-Adenosyl-L-methionine. Orthophosphate + Diphosphate + S-Adenosyl-L-methionine <=> ATP + L-Methionine + H2O (R00177, EC 2.5.1.6). Catalysed by S-adenosylmethionine synthetase: THTE_2321.
* Nicotinamide => Nicotinate. Nicotinamide + H2O <=> Nicotinate + Ammonia (R01268, EC 3.5.1.19). Catalysed by nicotinamidase/pyrazinamidase: THTE_1709.
* Nicotinate => Nicotinate D-ribonucleotide. Nicotinate D-ribonucleotide + Diphosphate + ADP + Orthophosphate <=> Nicotinate + 5-Phospho-alpha-D-ribose 1-diphosphate + ATP + H2O + H+ (R01724, EC 6.3.4.21). Catalysed by nicotinate phosphoribosyltransferase: THTE_1706.
* Cob(I)alamin => Cobamide coenzyme. ATP + Cob(I)alamin <=> Triphosphate + Cobamide coenzyme (R01492, EC 2.5.1.17). Catalysed by cob(I)alamin adenosyltransferase: THTE_3412.
* Biopterin => Tetrahydrobiopterin. Tetrahydrobiopterin + 2 NADP+ <=> Biopterin + 2 NADPH + 2 H+ (R01812, EC 1.5.1.33). Catalysed by pteridine reductase: THTE_1784.
* L-Cysteine => [Enzyme]-S-sulfanylcysteine. [Enzyme]-cysteine + L-Cysteine <=> [Enzyme]-S-sulfanylcysteine + L-Alanine (R07460, EC 2.8.1.7). Catalysed by cysteine desulfurase: THTE_3145, THTE_3738.
* Octanoic acid => [Lipoyl-carrier protein E2]-N6-octanoyl-L-lysine. ATP + Octanoic acid + Lipoyl-carrier protein E2 <=> [Lipoyl-carrier protein E2]-N6-octanoyl-L-lysine + AMP + Diphosphate (R12429, EC 6.3.1.20). Catalysed by lipoate---protein ligase: THTE_0163.
* Biopterin => 7,8-Dihydrobiopterin. 7,8-Dihydrobiopterin + NADP+ <=> Biopterin + NADPH + H+ (R12644, EC 1.5.1.33). Catalysed by pteridine reductase: THTE_1784.
* 7,8-Dihydrobiopterin => Tetrahydrobiopterin. Tetrahydrobiopterin + NADP+ <=> 7,8-Dihydrobiopterin + NADPH + H+ (R11765, EC 1.5.1.33). Catalysed by pteridine reductase: THTE_1784.
* THF-polyglutamate <=> THF-polyglutamate. ATP + THF-polyglutamate(n) + L-Glutamate <=> ADP + Orthophosphate + THF-polyglutamate(n+1) (R04241, EC 6.3.2.17). Catalysed by dihydrofolate synthase / folylpolyglutamate synthase: THTE_0228.

## Modules complete in this genome
* Adenine ribonucleotide biosynthesis, IMP => ADP,ATP (M00049)
* Pyrimidine ribonucleotide biosynthesis, UMP => UDP/UTP,CDP/CTP (M00052)
* C1-unit interconversion, prokaryotes (M00140)
* NAD biosynthesis, aspartate => quinolinate => NAD (M00115)
* Coenzyme A biosynthesis, pantothenate => CoA (M00120)
* Biotin biosynthesis, pimeloyl-ACP/CoA => biotin (M00123)
* Heme biosynthesis, bacteria, glutamyl-tRNA => coproporphyrin III => heme (M00926)
